One subsystem of AGORA2 Salmonella enterica subsp enterica serovar Enteritidis str SE10, a genome-scale metabolic model of Salmonella enterica subsp enterica serovar Enteritidis str SE10, version 2.01: 9 reactions and 11 genes.

reaction | equation | compartment | EC | gene rule | PMID
Ferrochelatase, Cytosol | Fe2+ + Protoporphyrin -> 2 H+ + Protoheme | cytosol | - | SEE10_RS38520 | -
Heme O synthase | Farnesyl diphosphate + H2O + Protoheme -> Heme O + Diphosphate | cytosol | 2.5.1.- | SEE10_RS41935 | -
glutamate-1-semialdehyde aminotransferase | L-Glutamate 1-semialdehyde <-> 5-Amino-4-oxopentanoate | cytosol | 5.4.3.8 | SEE10_RS46050 | -
Porphobilinogen Synthase | 2 5-Amino-4-oxopentanoate -> 2 H2O + H+ + Porphobilinogen | cytosol | 4.2.1.24 | SEE10_RS25775 | -
Hydroxymethylbilane Synthase | H2O + 4 Porphobilinogen -> Hydroxymethylbilane + 4 Ammonium | cytosol | 2.5.1.61, 4.3.1.8 | SEE10_RS32810 | -
Uroporphyrinogen-Iii Synthase | Hydroxymethylbilane -> H2O + Uroporphyrinogen III | cytosol | 4.2.1.75 | (SEE10_RS32815 or WP_000025494.1) or (SEE10_RS25765 or WP_001272703.1) | -
Uroporphyrinogen Decarboxylase (Uroporphyrinogen Iii) | 4 H+ + Uroporphyrinogen III -> 4 CO2 + Coproporphyrinogen III | cytosol | 4.1.1.37 | SEE10_RS39385 | -
Coproporphyrinogen Oxidase (O2 Required) | Coproporphyrinogen III + 2 H+ + O2 -> 2 CO2 + 2 H2O + Protoporphyrinogen IX | cytosol | 1.3.3.3 | SEE10_RS37335 | -
uroporphyrinogen decarboxylase (uroporphyrinogen I) | UroporphyrinogenI + 4 H+ -> 4 CO2 + Coproporphyrinogen I | cytosol | 4.1.1.37 | SEE10_RS39385 | -

Genes: SEE10_RS37335, SEE10_RS38520, SEE10_RS46050, SEE10_RS41935, SEE10_RS32810, SEE10_RS25775, SEE10_RS32815, WP_000025494.1, SEE10_RS25765, WP_001272703.1, SEE10_RS39385

Subsystem: Heme synthesis